1572656.0 (lanl/friendlyNets): Glycerophospholipid metabolism
Organism: Ruminococcaceae bacterium CPB6
5 reactions and 2 genes.
The model file names no subsystems; reactions are grouped by the subsystem or pathway that their identifiers have in BiGG, VMH, KEGG or MetaCyc, so a group may be only a fragment of its pathway.

reaction | equation | compartment | EC | gene rule | PMID
rxn00758_c0: sn-Glycero-3-phosphocholine glycerophosphohydrolase | Glycerophosphocholine + H2O -> Choline + H+ + Glycerol-3-phosphate | cytosol | 3.1.4.2, 3.1.4.46 | WP_086036016.1 | -
rxn00612_c0: sn-Glycerol-3-phosphate:NADP+ 2-oxidoreductase | NADP + Glycerol-3-phosphate <-> Glycerone-phosphate + NADPH + H+ | cytosol | 1.1.1.94 | WP_086035362.1 | -
rxn00611_c0: sn-Glycerol-3-phosphate:NAD+ 2-oxidoreductase | NAD + Glycerol-3-phosphate <-> NADH + H+ + Glycerone-phosphate | cytosol | 1.1.1.8, 1.1.1.94 | WP_086035362.1 | -
rxn00620_c0: CDPglycerol phosphoglycerohydrolase | CMP + 2 H+ + Glycerol-3-phosphate -> H2O + CDPglycerol | cytosol | 3.6.1.16 | - | -
rxn01073_c0: sn-Glycero-3-phosphoethanolamine glycerophosphohydrolase | Glycerophosphoethanolamine + H2O -> Aminoethanol + H+ + Glycerol-3-phosphate | cytosol | 3.1.4.2, 3.1.4.46 | WP_086036016.1 | -

Genes: WP_086035362.1, WP_086036016.1